One subsystem of KBase model GCF_000012425.1, a genome-scale metabolic model of Dechloromonas aromatica RCB: 19 reactions and 17 genes.
The model file names no subsystems; reactions are grouped by the subsystem or pathway that their identifiers have in BiGG, VMH, KEGG or MetaCyc, so a group may be only a fragment of its pathway.

- 2-Oxoglutarate + N-Acetylornithine <-> L-Glutamate + 2-Acetamido-5-oxopentanoate in the cytosol. N2-Acetyl-L-ornithine:2-oxoglutarate aminotransferase (EC 2.6.1.11), encoded by DARO_RS08660 and DARO_RS15535. KEGG R02283.
- ATP + L-Glutamate <-> ADP + L-Glutamyl 5-phosphate in the cytosol. ATP:L-glutamate 5-phosphotransferase (EC 2.7.2.11), encoded by DARO_RS17730. KEGG R00239.
- NADPH + H+ + L-Glutamyl 5-phosphate -> NADP + Phosphate + L-Glutamate5-semialdehyde in the cytosol. L-glutamate-5-semialdehyde:NADP+ 5-oxidoreductase (phosphorylating) (EC 1.2.1.41), encoded by DARO_RS02805. KEGG R03313.
- L-Glutamate5-semialdehyde -> H2O + H+ + 1-Pyrroline-5-carboxylate in the cytosol. L-glutamate 5-semialdehyde dehydratase (spontaneous), no gene assigned. KEGG R03314.
- NADP + L-Proline <-> NADPH + 2 H+ + 1-Pyrroline-5-carboxylate in the cytosol. L-Proline:NADP+ 5-oxidoreductase (EC 1.5.1.2), encoded by DARO_RS19825. KEGG R01251.
- NAD + L-Proline <-> NADH + 2 H+ + 1-Pyrroline-5-carboxylate in the cytosol. L-Proline:NAD+ 5-oxidoreductase (EC 1.5.1.2), encoded by DARO_RS19825. KEGG R01248.
- Acetyl-CoA + L-Glutamate -> CoA + H+ + N-Acetyl-L-glutamate in the cytosol. Acetyl-CoA:L-glutamate N-acetyltransferase (EC 2.3.1.1), encoded by DARO_RS18285 and DARO_RS17800. KEGG R00259.
- L-Glutamate + N-Acetylornithine <-> Ornithine + N-Acetyl-L-glutamate in the cytosol. N2-Acetyl-L-ornithine:L-glutamate N-acetyltransferase (EC 2.3.1.35), encoded by DARO_RS17800. KEGG R02282.
- Ornithine + H+ -> CO2 + Putrescine in the cytosol. L-ornithine carboxy-lyase (putrescine-forming) (EC 4.1.1.17), encoded by DARO_RS02995. KEGG R00670.
- Ornithine -> NH3 + L-Proline in the cytosol. L-ornithine ammonia-lyase (cyclizing; L-proline-forming) (EC 4.3.1.12), encoded by DARO_RS17180. KEGG R00671.
- H2O + N-Acetylornithine <-> Acetate + Ornithine in the cytosol. N2-Acetyl-L-ornithine amidohydrolase (EC 3.5.1.14, 3.5.1.16), encoded by DARO_RS06960. KEGG R00669.
- Ornithine + Carbamoylphosphate -> Phosphate + H+ + Citrulline in the cytosol. Carbamoyl-phosphate:L-ornithine carbamoyltransferase (EC 2.1.3.3), encoded by DARO_RS15530. KEGG R01398.
- ATP + N-Acetyl-L-glutamate <-> ADP + n-acetylglutamyl-phosphate in the cytosol. ATP:N-acetyl-L-glutamate 5-phosphotransferase (EC 2.7.2.8), encoded by DARO_RS03250. KEGG R02649.
- NADPH + H+ + n-acetylglutamyl-phosphate -> NADP + Phosphate + 2-Acetamido-5-oxopentanoate in the cytosol. N-acetyl-L-glutamate-5-semialdehyde:NADP+ 5-oxidoreductase (phosphrylating) (EC 1.2.1.38), encoded by DARO_RS09610. KEGG R03443.
- L-Arginine + H+ -> CO2 + Agmatine in the cytosol. L-arginine carboxy-lyase (agmatine-forming) (EC 4.1.1.19), encoded by DARO_RS02995. KEGG R00566.
- H2O + L-Arginine -> Ornithine + Urea in the cytosol. L-Arginine amidinohydrolase (EC 3.5.3.1), encoded by DARO_RS12690. KEGG R00551.
- H2O + NADP + 4-Aminobutanal -> NADPH + 2 H+ + GABA in the cytosol. 4-Aminobutyraldehyde:NAD+ oxidoreductase (EC 1.2.1.3), encoded by DARO_RS05245 and DARO_RS03485. KEGG R01986.
- H2O + NAD + 4-Aminobutanal -> NADH + 2 H+ + GABA in the cytosol. 4-aminobutanal:NAD+ 1-oxidoreductase (EC 1.2.1.-, 1.2.1.19, 1.2.1.3), encoded by DARO_RS05245 and DARO_RS03485. KEGG R02549.
- H2O + 3 H+ + Allophanate -> 2 CO2 + 2 NH3 in the cytosol. Urea-1-carboxylate amidohydrolase (EC 3.5.1.54), encoded by DARO_RS00425. KEGG R00005.

Subsystem: Arginine and proline metabolism